One subsystem of Path2Models BMID000000141140, a genome-scale metabolic model of Burkholderia rhizoxinica (strain DSM 19002 / CIP 109453 / HKI 454): 29 reactions and 49 genes.
The model assigns no subsystems; reactions are grouped by the KEGG pathway of their KEGG reaction, so a group may be only a fragment of its pathway. Arrows are two-way because the pipeline did not curate directions.

- 2-oxoglutarate + L-2,4-diazaniumylbutyrate <-> L-aspartate 4-semialdehyde + L-glutamate in the intracellular. L-2,4-diaminobutyrate:2-oxoglutarate 4-aminotransferase (EC 2.6.1.-, 2.6.1.76), encoded by RBRH_00559. KEGG R06977.
- H(+) + 4-phosphonato-L-aspartic acid(2-) + NADPH <-> L-aspartate 4-semialdehyde + NADP(+) + phosphate in the intracellular. L-Aspartate-4-semialdehyde:NADP+ oxidoreductase (phosphorylating) (EC 1.2.1.11), encoded by RBRH_00180 or MetaCyc_GJIB_2140_MONOMER. KEGG R02291.
- H(+) + NADH(2-) + L-aspartate 4-semialdehyde <-> L-homoserine zwitterion + NAD(+) in the intracellular. L-Homoserine:NAD+ oxidoreductase (EC 1.1.1.3), encoded by RBRH_03674. KEGG R01773.
- H(+) + O-phosphonato-L-homoserine(2-) + ADP <-> ATP + L-homoserine zwitterion in the intracellular. ATP:L-homoserine O-phosphotransferase (EC 2.7.1.39), encoded by RBRH_01055 or MetaCyc_GJIB_914_MONOMER. KEGG R01771.
- H(+) + L-aspartate 4-semialdehyde + NADPH <-> L-homoserine zwitterion + NADP(+) in the intracellular. L-homoserine:NADP+ oxidoreductase (EC 1.1.1.3), encoded by RBRH_03674 or MetaCyc_GJIB_1448_MONOMER. KEGG R01775.
- H(+) + 3-hydroxypyruvate + NADPH <-> D-glycerate + NADP(+) in the intracellular. D-Glycerate:NADP+ 2-oxidoreductase (EC 1.1.1.79, 1.1.1.81, 1.1.1.92), no gene assigned. KEGG R01392.
- H(+) + 2-phospho-D-glycerate + ADP <-> D-glycerate + ATP in the intracellular. ATP:(R)-glycerate 2-phosphotransferase (EC 2.7.1.165, 2.7.1.31), no gene assigned. KEGG R08572.
- H(+) + NADH(2-) + 3-phospho-hydroxypyruvate <-> 3-phospho-D-glycerate + NAD(+) in the intracellular. 3-Phospho-D-glycerate:NAD+ 2-oxidoreductase (EC 1.1.1.95), encoded by RBRH_01278 or MetaCyc_GJIB_2927_MONOMER. KEGG R01513.
- 3-phospho-D-glycerate <-> 2-phospho-D-glycerate in the intracellular. 2-Phospho-D-glycerate 2,3-phosphomutase (EC 5.4.2.1, 5.4.2.4), encoded by RBRH_02197 or MetaCyc_GJIB_2717_MONOMER. KEGG R01518.
- 2 H(+) + NADH(2-) + L-2-amino-3-oxobutanoate <-> L-threonine zwitterion + NAD(+) in the intracellular. L-threonine:NAD+ oxidoreductase (EC 1.1.1.103), encoded by RBRH_03000 or MetaCyc_GJIB_3664_MONOMER. KEGG R01465.
- H(+) + NADH(2-) + lipoylprotein <-> dihydrolipoylprotein + NAD(+) in the intracellular. dihydrolipoylprotein:NAD+ oxidoreductase (EC 1.8.1.4), encoded by RBRH_03621 or RBRH_03818. KEGG R03815.
- NH4(+) + dihydrolipoylprotein + (6R)-5,10-methylenetetrahydrofolate <-> (6S)-5,6,7,8-tetrahydrofolate + S(8)-aminomethyldihydrolipoylprotein in the intracellular. S-aminomethyldihydrolipoylprotein:(6S)-tetrahydrofolate aminomethyltransferase (ammonia-forming) (EC 2.1.2.10), encoded by RBRH_00846 or RBRH_01534. KEGG R04125.
- CO(2) + S(8)-aminomethyldihydrolipoylprotein <-> glycine + lipoylprotein in the intracellular. glycine:lipoylprotein oxidoreductase (decarboxylating and acceptor-aminomethylating) (EC 1.4.4.2), encoded by RBRH_00844. KEGG R03425.
- (6R)-5,10-methylenetetrahydrofolate + H2O + glycine <-> L-serine + (6S)-5,6,7,8-tetrahydrofolate in the intracellular. 5,10-Methylenetetrahydrofolate:glycine hydroxymethyltransferase (EC 2.1.2.1), encoded by RBRH_01534 or RBRH_00846 or MetaCyc_GJIB_2083_MONOMER. KEGG R00945.
- H2O + O-phospho-L-serine <-> L-serine + phosphate in the intracellular. O-phospho-L-serine phosphohydrolase (EC 3.1.3.2, 3.1.3.26, 3.1.3.3, 3.1.3.8), encoded by RBRH_03703 or MetaCyc_GJIB_459_MONOMER or MetaCyc_GJIB_1420_MONOMER. KEGG R00582.
- NH4(+) + pyruvate <-> L-serine in the intracellular. L-serine ammonia-lyase (EC 4.2.1.13, 4.3.1.15, 4.3.1.17, 4.3.1.19), encoded by RBRH_00841 or RBRH_02108 or RBRH_03396 or MetaCyc_GJIB_156_MONOMER. KEGG R00220.
- H(+) + CMP + 3-sn-phosphatidyl-L-serine <-> a CDP-diacylglycerol + L-serine in the intracellular. CDP-diacylglycerol:L-serine 3-phosphatidyltransferase (EC 2.7.8.8), encoded by RBRH_02513 or MetaCyc_GJIB_2223_MONOMER. KEGG R01800.
- H2O + D-glyceraldehyde 3-phosphate + L-tryptophan zwitterion <-> L-serine + (1S,2R)-1-C-(indol-3-yl)glycerol 3-phosphate(2-) in the intracellular. L-serine hydro-lyase [adding 1-C-(indol-3-yl)glycerol 3-phosphate; L-tryptophan and glyceraldehyde-3-phosphate-forming] (EC 4.2.1.20), encoded by RBRH_00185 or RBRH_00187 or MetaCyc_GJIB_2133_MONOMER or MetaCyc_GJIB_2135_MONOMER. KEGG R02722.
- L-serine + glyoxylate <-> glycine + 3-hydroxypyruvate in the intracellular. L-Serine:glyoxylate aminotransferase (EC 2.6.1.45), encoded by RBRH_01534 or MetaCyc_GJIB_3535_MONOMER. KEGG R00588.
- H(+) + CoA + L-2-amino-3-oxobutanoate <-> acetyl-CoA(4-) + glycine in the intracellular. Acetyl-CoA:glycine C-acetyltransferase (EC 2.3.1.29, 2.3.1.37), encoded by RBRH_02999 or MetaCyc_GJIB_3665_MONOMER. KEGG R00371.
- H2O + glycine + dioxygen <-> NH4(+) + hydrogen peroxide + glyoxylate in the intracellular. glycine:oxygen oxidoreductase (deaminating) (EC 1.4.3.19, 1.4.3.3), encoded by MetaCyc_GJIB_1121_MONOMER. KEGG R00366.
- NH4(+) + 2-oxobutanoate <-> L-threonine zwitterion in the intracellular. L-threonine ammonia-lyase (2-oxobutanoate-forming) (EC 4.3.1.19), encoded by RBRH_02108 or RBRH_03396 or MetaCyc_GJIB_1748_MONOMER or MetaCyc_GJIB_2629_MONOMER. KEGG R00996.
- O-phosphonato-L-homoserine(2-) + H2O <-> L-threonine zwitterion + phosphate in the intracellular. O-phospho-L-homoserine phosphate-lyase (adding water;L-threonine-forming) (EC 4.2.3.1, 4.2.99.2), encoded by RBRH_03673 or MetaCyc_GJIB_1449_MONOMER. KEGG R01466.
- NH4(+) + pyruvate <-> D-serine zwitterion in the intracellular. D-serine ammonia-lyase (EC 4.3.1.18), encoded by RBRH_02114. KEGG R00221.
- NH4(+) + hydrogen peroxide + methylglyoxal <-> ammonioacetone + H2O + dioxygen in the intracellular. aminoacetone:oxygen oxidoreductase(deaminating) (EC 1.4.3.21, 1.4.3.4), no gene assigned. KEGG R02529.
- 2 H(+) + 2 reduced ferredoxin + dioxygen + choline <-> 2 oxidized ferredoxin + 2 H2O + betaine aldehyde in the intracellular. choline,reduced-ferredoxin:oxygen oxidoreductase (EC 1.14.15.7), encoded by RBRH_01165. KEGG R07409.
- 2-oxoglutarate + O-phospho-L-serine <-> 3-phospho-hydroxypyruvate + L-glutamate in the intracellular. 3-Phosphoserine:2-oxoglutarate aminotransferase (EC 2.6.1.52), encoded by RBRH_01712 or MetaCyc_GJIB_716_MONOMER. KEGG R04173.
- ATP + L-aspartate(1-) <-> 4-phosphonato-L-aspartic acid(2-) + ADP in the intracellular. ATP:L-aspartate 4-phosphotransferase (EC 2.7.2.4), encoded by RBRH_03956 or MetaCyc_GJIB_1951_MONOMER. KEGG R00480.
- homocysteine zwitterion + betaine <-> N,N-dimethylglycine zwitterion + L-methionine zwitterion in the intracellular. Trimethylaminoacetate:L-homosysteine S-methyltransferase (EC 2.1.1.5), encoded by RBRH_00010 or RBRH_01971 or RBRH_02239. KEGG R02821.

Subsystem: Glycine, serine and threonine metabolism